polyphosphate metabolism in an organism or community that the file does not name
Subsystem of E_rectale_ATCC33656 (cumbof/muODE), a genome-scale metabolic model of an organism or community that the file does not name. It holds 3 reactions and 1 gene.

- PPi + ATP ⇌ ADP + Triphosphate in the cytosol. polyphosphate kinase (EC 2.7.4.1), encoded by NC_012781_1_353.
- H2O + Guanosine 5'-triphosphate,3'-diphosphate → Phosphate + H+ + Guanosine 3',5'-bis(diphosphate) in the cytosol. Guanosine 3'-diphosphate 5'-triphosphate 5'-phosphohydrolase (EC 3.6.1.40), no gene assigned.
- Phosphate + ATP → PPi + ADP in the cytosol. polyphosphate kinase (EC 2.7.4.1), encoded by NC_012781_1_353.